all_models_refined (auz107/DS_Lab): Peptidoglycan biosynthesis
Organism: Zea mays
4 reactions and 4 genes.
The model file names no subsystems; reactions are grouped by the subsystem or pathway that their identifiers have in BiGG, VMH, KEGG or MetaCyc, so a group may be only a fragment of its pathway.

reaction | equation | compartment | EC | gene rule | PMID
UDP-N-acetylmuramoyl-L-alanyl-gamma-D-glutamyl-meso-2,6- diaminopimeloyl-D-alanyl-D-alanine:undecaprenyl-phosphate phospho-N-acetylmuramoyl-pentapeptide-transferase | UDP-N-acetylmuramoyl-L-alanyl-D-glutamyl-6-carboxy-L-lysyl-D-alanyl- + di-trans,poly-cis-Undecaprenyl phosphate <-> UMP + Undecaprenyl-diphospho-N-acetylmuramoyl-L-alanyl-D-glutamyl-meso- | cytosol | - | LOC100191875 | -
UDP-N-acetyl-D-glucosamine:undecaprenyl-diphospho-N-acetylmuramoyl- L-alanyl-gamma-D-glutamyl-meso-2,6-diaminopimeloyl-D-alanyl-D- alanine 4-beta-N-acetylglucosaminlytransferase | UDP-N-acetyl-D-glucosamine + Undecaprenyl-diphospho-N-acetylmuramoyl-L-alanyl-D-glutamyl-meso- -> H+ + UDP + Undecaprenyl-diphospho-N-acetylmuramoyl-(N-acetylglucosamine)-L- | cytosol | - | LOC100283606 | -
UDP-N-acetyl-D-glucosamine:N-acetyl-alpha-D-muramyl(oyl-L-Ala-gamma- D-Glu-L-Lys-D-Ala-D-Ala)-diphosphoundecaprenol 4-beta-N-acetylglucosaminlytransferase | UDP-N-acetyl-D-glucosamine + MurAc(oyl-L-Ala-D-gamma-Glu-L-Lys-D-Ala-D-Ala)-diphospho- <-> H+ + UDP + Undecaprenyl-diphospho-N-acetylmuramoyl-(N-acetylglucosamine)-L- | cytosol | - | LOC541911 | -
Undecaprenyl-diphospho-N-acetylmuramoyl-(N-acetylglucosamine)-L- alanyl-gamma-D-glutamyl-L-lysyl-D-alanyl-D-alanine:ammonia ligase (ADP-forming) | ATP + H+ + NH3 + Undecaprenyl-diphospho-N-acetylmuramoyl-(N-acetylglucosamine)-L- -> Orthophosphate + ADP + Undecaprenyl-diphospho-N-acetylmuramoyl-(N-acetylglucosamine)-L- | cytosol | - | GRMZM2G012260 | -